16bestgem Ectocarpus sp7: glycolysis III (from glucose)
Organism: Ectocarpus
11 reactions and 77 genes.

1. 2-Phospho-D-glycerate hydro-lyase
   2-phospho-D-glycerate <-> phosphoenolpyruvate + H2O  (cytosol)
   Genes: (Ec_14_005400_1) or (Ec_26_004120_1) or (Ec_27_004000_1) or (Ec_18_002130_1)

2. ATP:pyruvate O2-phosphotransferase
   H+ + phosphoenolpyruvate + ADP -> pyruvate + ATP  (cytosol)
   Genes: (Ec_26_004170_1) or (Ec_12_007300_1) or (Ec_06_006860_1) or (Ec_12_000950_1) or (Ec_27_000840_1)

3. 2-Phospho-D-glycerate 2,3-phosphomutase
   2-phospho-D-glycerate <-> 3-phospho-D-glycerate  (cytosol)
   Genes: (Ec_03_002160_1 and Ec_03_002170_1) or (Ec_07_005900_1 and Ec_07_005900_2 and Ec_11_001540_1) or (Ec_06_009930_1) or (Ec_06_001760_1) or (Ec_07_005900_1 and Ec_07_005900_2) or (Ec_22_003570_1) or (Ec_27_000330_1) or (Ec_25_002560_1) or (Ec_21_002400_1) or (Ec_01_000980_1)

4. ATP:3-phospho-D-glycerate 1-phosphotransferase
   3-phospho-D-glycerate + ATP <-> 3-phospho-D-glyceroyl phosphate + ADP  (cytosol)
   Genes: (Ec_01_001350_1) or (Ec_14_000760_1) or (Ec_08_002400_1) or (Ec_21_004220_1) or (Ec_09_003390_1) or (Ec_16_003950_1) or (Ec_01_008520_1) or (Ec_21_005710_1) or (Ec_01_001350_1 and Ec_21_005710_1) or (Ec_08_002400_1 and Ec_12_004530_1 and Ec_12_004550_1)

5. D-Glyceraldehyde-3-phosphate:NAD+ oxidoreductase(phosphorylating)
   D-glyceraldehyde 3-phosphate + phosphate + NAD+ <-> H+ + 3-phospho-D-glyceroyl phosphate + NADH  (cytosol)
   Genes: (Ec_08_002770_1) or (Ec_21_000250_1) or (Ec_08_000500_1) or (Ec_25_003550_2 and Ec_25_003550_3 and Ec_25_003550_1) or (Ec_12_003750_1) or (Ec_19_001850_1) or (Ec_24_000360_1) or (Ec_25_003550_2 and Ec_25_003550_3 and Ec_08_000500_1 and Ec_25_003550_1)

6. 2-Phospho-D-glycerate 2,3-phosphomutase
   2-phospho-D-glycerate <-> 3-phospho-D-glycerate  (cytosol)
   Genes: (Ec_03_002160_1 and Ec_03_002170_1) or (Ec_27_000330_1) or (Ec_27_001410_2 and Ec_27_001410_1 and Ec_27_001420_1) or (Ec_06_009930_1) or (Ec_24_002670_1) or (Ec_03_002160_1) or (Ec_27_001420_1) or (Ec_03_002170_1) or (Ec_27_001410_1) or (Ec_06_001760_1) or (Ec_27_001410_2) or (Ec_21_002400_1) or (Ec_07_005900_1 and Ec_07_005900_2 and Ec_11_001540_1) or (Ec_27_001410_2 and Ec_27_001410_1) or (Ec_07_005900_1 and Ec_07_005900_2)

7. ATP:D-glucose 6-phosphotransferase
   D-glucopyranose + ATP -> D-glucopyranose 6-phosphate + ADP + H+  (cytosol)
   Genes: (Ec_27_005030_2 and Ec_27_005030_1) or (Ec_02_005390_1) or (Ec_08_000300_1) or (Ec_18_002990_1) or (Ec_20_004670_1) or (Ec_27_005030_1)

8. beta-D-Glucose 6-phosphate ketol-isomerase
   α-D-glucose 6-phosphate <-> β-D-fructofuranose 6-phosphate  (cytosol)
   Genes: (Ec_13_003530_1) or (Ec_24_002470_1) or (Ec_19_002220_1 and Ec_19_002220_2) or (Ec_13_003810_1 and Ec_13_003530_1) or (Ec_13_003810_1 and Ec_24_002470_1 and Ec_13_003530_1) or (Ec_13_003810_1) or (Ec_19_004310_1)

9. 6-phosphofructokinase
   ATP + β-D-fructofuranose 6-phosphate -> H+ + ADP + β-D-fructofuranose 1,6-bisphosphate  (cytosol)
   Genes: (Ec_22_000070_1 and Ec_12_002540_1) or (Ec_01_010330_1 and Ec_01_010330_3) or (Ec_20_003010_1) or (Ec_12_002540_1) or (Ec_22_000070_1) or (Ec_14_003880_1) or (Ec_01_010330_1)

10. 1,6-Diphosphofructose aldolase
   β-D-fructofuranose 1,6-bisphosphate <-> D-glyceraldehyde 3-phosphate + glycerone phosphate  (cytosol)
   Genes: (Ec_24_003050_2 and Ec_24_003050_1) or (Ec_15_002130_1 and Ec_15_002130_2) or (Ec_10_000880_1) or (Ec_04_002810_1) or (Ec_01_008040_1) or (Ec_28_003140_1) or (Ec_26_000120_1 and Ec_26_000120_2) or (Ec_10_004980_1) or (Ec_14_001680_1) or (Ec_24_003050_1) or (Ec_15_002130_1) or (Ec_26_000120_1) or (Ec_15_002130_2) or (Ec_10_004980_1 and Ec_14_001680_1) or (Ec_24_000970_1) or (Ec_15_003030_1)

11. D-Glyceraldehyde-3-phosphate ketol-isomerase
   D-glyceraldehyde 3-phosphate <-> glycerone phosphate  (cytosol)
   Genes: (Ec_08_000500_1) or (Ec_24_000360_1) or (Ec_03_002790_1) or (Ec_08_002400_1)